Path2Models BMID000000141479: Lysine degradation
Organism: Helicobacter pylori (strain J99 / ATCC 700824)
3 reactions and 2 genes.
The model assigns no subsystems; reactions are grouped by the KEGG pathway of their KEGG reaction, so a group may be only a fragment of its pathway. Arrows are two-way because the pipeline did not curate directions.

reaction | equation | compartment | EC | gene rule | PMID
MNXR4761_i: N6-(L-1,3-Dicarboxypropyl)-L-lysine:NAD+ oxidoreductase (L-lysine-forming) | H2O + L-saccharopine + NAD(+) <=> H(+) + NADH(2-) + 2-oxoglutarate + L-lysinium(1+) | intracellular | 1.5.1.7 | jhp1400 | -
MNXR4762_i: N6-(L-1,3-Dicarboxypropyl)-L-lysine:NADP+ oxidoreductase (L-lysine-forming) | H2O + L-saccharopine + NADP(+) <=> H(+) + 2-oxoglutarate + NADPH + L-lysinium(1+) | intracellular | 1.5.1.7, 1.5.1.8 | jhp1400 | -
MNXR59624_i: R04313 | 2 H2O + Protein N6,N6,N6-trimethyl-L-lysine <=> N(6),N(6),N(6)-trimethyl-L-lysine + 2 protein polypeptide chain | intracellular | 3.4.-.- | jhp0411 | -